Cardiolipin Biosynthesis CL(i-14:0/a-15:0/i-18:0/i-14:0)[rac] (SMP0418286)

Organism: Mus musculus
Category: Metabolite Pathway / Metabolic

Description
Cardiolipin (CL) is an important component of the inner mitochondrial membrane where it constitutes about 20% of the total lipid composition. It is essential for the optimal function of numerous enzymes that are involved in mitochondrial energy metabolism (Wikipedia). Cardiolipin biosynthesis occurs mainly in the mitochondria, but there also exists an alternative synthesis route for CDP-diacylglycerol that takes place in the endoplasmic reticulum. This second route may supplement this pathway. All membrane-localized enzymes are coloured dark green in the image. First, dihydroxyacetone phosphate (or glycerone phosphate) from glycolysis is used by the cytosolic enzyme glycerol-3-phosphate dehydrogenase [NAD(+)] to synthesize sn-glycerol 3-phosphate. Second, the mitochondrial outer membrane enzyme glycerol-3-phosphate acyltransferase esterifies an acyl-group to the sn-1 position of sn-glycerol 3-phosphate to form 1-acyl-sn-glycerol 3-phosphate (lysophosphatidic acid or LPA). Third, the enzyme 1-acyl-sn-glycerol-3-phosphate acyltransferase converts LPA into phosphatidic acid (PA or 1,2-diacyl-sn-glycerol 3-phosphate) by esterifying an acyl-group to the sn-2 position of the glycerol backbone. PA is then transferred to the inner mitochondrial membrane to continue cardiolipin synthesis. Fourth, magnesium-dependent phosphatidate cytidylyltransferase catalyzes the conversion of PA into CDP-diacylglycerol. Fifth, CDP-diacylglycerol--glycerol-3-phosphate 3-phosphatidyltransferase synthesizes phosphatidylglycerophosphate (PGP). Sixth, phosphatidylglycerophosphatase and protein-tyrosine phosphatase dephosphorylates PGP to form phosphatidylglycerol (PG). Last, cardiolipin synthase catalyzes the synthesis of cardiolipin by transferring a phosphatidyl group from a second CDP-diacylglycerol to PG. It requires a divalent metal cation cofactor.

References
PMID 3027100, PMID 3755721, PMID 3015943, PMID 1721057, PMID 16682971, PMID 16141072